AGORA 1.03 Clostridium sporosphaeroides DSM 1294: Transport, extracellular (part 2 of 2)
Organism: Clostridium sporosphaeroides DSM 1294
149 reactions and 123 genes.

72. hexanesulfonate transport via ABC system (HEXSabc)
   ATP [cytosol] + Water [cytosol] + hexanesulfonate [extracellular space] → ADP [cytosol] + proton [cytosol] + hexanesulfonate [cytosol] + hydrogenphosphate [cytosol]
   Genes: (g.29574.CDS.2332 or g.29574.CDS.3127 or g.29574.CDS.113) and g.29574.CDS.2048 and g.29574.CDS.2689

73. Mercury (Hg+2) ABC transporter (HG2abc)
   ATP [cytosol] + Water [cytosol] + Hg2+ [cytosol] → ADP [cytosol] + proton [cytosol] + Hg2+ [extracellular space] + hydrogenphosphate [cytosol]
   Genes: g.29574.CDS.2418 or g.29574.CDS.67 or g.29574.CDS.737 or g.29574.CDS.62 or g.29574.CDS.651

74. L-histidine reversible transport via proton symport (HISt2r)
   proton [extracellular space] + L-histidine [extracellular space] ⇌ proton [cytosol] + L-histidine [cytosol]

75. Hypoxanthine Transport (HYXNt)
   Hypoxanthine [extracellular space] ⇌ Hypoxanthine [cytosol]
   Genes: g.29574.CDS.369

76. L-isoleucine transport via ABC system (ILEabc)
   ATP [cytosol] + Water [cytosol] + L-isoleucine [extracellular space] → ADP [cytosol] + proton [cytosol] + L-isoleucine [cytosol] + hydrogenphosphate [cytosol]
   Genes: (g.29574.CDS.555 or g.29574.CDS.1038) or (g.29574.CDS.1896 or g.29574.CDS.142) or (g.29574.CDS.1222 or g.29574.CDS.472) or (g.29574.CDS.101 or g.29574.CDS.1411) or (g.29574.CDS.1010 or g.29574.CDS.741)

77. L-isoleucine reversible transport via proton symport (ILEt2r)
   proton [extracellular space] + L-isoleucine [extracellular space] ⇌ proton [cytosol] + L-isoleucine [cytosol]
   Genes: (g.29574.CDS.1391 or g.29574.CDS.2063) or g.29574.CDS.1377

78. isethionate transport via ABC system (ISETACabc)
   ATP [cytosol] + Water [cytosol] + Isethionic acid [extracellular space] → ADP [cytosol] + proton [cytosol] + Isethionic acid [cytosol] + hydrogenphosphate [cytosol]
   Genes: g.29574.CDS.2048 and (g.29574.CDS.3127 or g.29574.CDS.2332 or g.29574.CDS.113) and g.29574.CDS.2689

79. potassium proton antiporter (Kt3r)
   proton [extracellular space] + potassium [cytosol] ⇌ proton [cytosol] + potassium [extracellular space]
   Genes: g.29574.CDS.66 or (g.29574.CDS.980 or g.29574.CDS.3209 or g.29574.CDS.314)

80. L-cysteate transport via ABC system (LCYSTabc)
   L-cysteate(1-) [extracellular space] + ATP [cytosol] + Water [cytosol] → L-cysteate(1-) [cytosol] + ADP [cytosol] + proton [cytosol] + hydrogenphosphate [cytosol]
   Genes: g.29574.CDS.2048 and (g.29574.CDS.113 or g.29574.CDS.3127 or g.29574.CDS.2332) and g.29574.CDS.2689

81. L-leucine transport via ABC system (LEUabc)
   ATP [cytosol] + Water [cytosol] + L-leucine [extracellular space] → ADP [cytosol] + proton [cytosol] + L-leucine [cytosol] + hydrogenphosphate [cytosol]
   Genes: (g.29574.CDS.555 or g.29574.CDS.1038) or (g.29574.CDS.1896 or g.29574.CDS.142) or (g.29574.CDS.472 or g.29574.CDS.1222) or (g.29574.CDS.1411 or g.29574.CDS.101) or (g.29574.CDS.1010 or g.29574.CDS.741)

82. L-leucine reversible transport via proton symport (LEUt2r)
   proton [extracellular space] + L-leucine [extracellular space] ⇌ proton [cytosol] + L-leucine [cytosol]
   Genes: (g.29574.CDS.1391 or g.29574.CDS.2063) or g.29574.CDS.1377

83. L-lysine transport via ABC system (LYSabc), EC 3.6.3.21
   ATP [cytosol] + Water [cytosol] + L-lysinium(1+) [extracellular space] → ADP [cytosol] + proton [cytosol] + L-lysinium(1+) [cytosol] + hydrogenphosphate [cytosol]
   Genes: g.29574.CDS.2687

84. L-Lactate Reversible Transport via Proton Symport (L_LACt2r)
   proton [extracellular space] + (S)-lactate [extracellular space] ⇌ proton [cytosol] + (S)-lactate [cytosol]
   Genes: g.29574.CDS.2105 or g.29574.CDS.3253

85. maltohexaose transport via ABC system (MALTHXabc)
   ATP [cytosol] + Water [cytosol] + Maltohexaose [extracellular space] → ADP [cytosol] + proton [cytosol] + Maltohexaose [cytosol] + hydrogenphosphate [cytosol]
   Genes: g.29574.CDS.2621 or g.29574.CDS.2273

86. Maltotriose transport via ABC system (MALTTRabc), EC 3.6.3
   ATP [cytosol] + Water [cytosol] + maltotriose [extracellular space] → ADP [cytosol] + proton [cytosol] + maltotriose [cytosol] + hydrogenphosphate [cytosol]
   Genes: g.29574.CDS.2621 and unknown gene and g.29574.CDS.2273 and unknown gene

87. maltose transport via ABC system (MALTabc), EC 3.6.3.19
   ATP [cytosol] + Water [cytosol] + Maltose [extracellular space] → ADP [cytosol] + proton [cytosol] + Maltose [cytosol] + hydrogenphosphate [cytosol]
   Genes: (g.29574.CDS.2184 and unknown gene and g.29574.CDS.2080) or (g.29574.CDS.2770 or g.29574.CDS.1591) or (g.29574.CDS.2621 and unknown gene and g.29574.CDS.2273)

88. maltose transport via PEP:Pyr PTS (MALTpts)
   Maltose [extracellular space] + Phosphoenolpyruvate [cytosol] → Maltose 6-phosphate [cytosol] + pyruvate [cytosol]
   Genes: g.29574.CDS.1603 and unknown gene and (g.29574.CDS.1823 or g.29574.CDS.3238) and unknown gene

89. D-mannose transport via PEP:Pyr PTS (MANpts)
   D-Mannose [extracellular space] + Phosphoenolpyruvate [cytosol] → D-Mannose 6-phosphate [cytosol] + pyruvate [cytosol]
   Genes: g.29574.CDS.3228 and unknown gene and (g.29574.CDS.3238 or g.29574.CDS.1823) and unknown gene and g.29574.CDS.1603

90. L-methionyl-L-alanine transport via ABC system (METALAabc)
   ATP [cytosol] + Water [cytosol] + L-methionyl-L-alanine [extracellular space] → ADP [cytosol] + proton [cytosol] + L-methionyl-L-alanine [cytosol] + hydrogenphosphate [cytosol]
   Genes: (g.29574.CDS.1050 or g.29574.CDS.2466 or g.29574.CDS.1258 or g.29574.CDS.498) or (g.29574.CDS.2771 or g.29574.CDS.1463 or g.29574.CDS.671 or g.29574.CDS.1151) or g.29574.CDS.1607 or (g.29574.CDS.892 or g.29574.CDS.1979)

91. D-methionine transport via ABC system (METDabc)
   ATP [cytosol] + Water [cytosol] + D-Methionine [extracellular space] → ADP [cytosol] + proton [cytosol] + D-Methionine [cytosol] + hydrogenphosphate [cytosol]
   Genes: (g.29574.CDS.3429 or g.29574.CDS.3009 or g.29574.CDS.3170) and unknown gene and (g.29574.CDS.3167 or g.29574.CDS.3314 or g.29574.CDS.3381)

92. L-methionine S-oxide transport via ABC system (METSOX1abc)
   ATP [cytosol] + Water [cytosol] + L-Methionine Sulfoxide [extracellular space] → ADP [cytosol] + proton [cytosol] + L-Methionine Sulfoxide [cytosol] + hydrogenphosphate [cytosol]
   Genes: unknown gene and (g.29574.CDS.3170 or g.29574.CDS.3009 or g.29574.CDS.3429) and (g.29574.CDS.3167 or g.29574.CDS.3314 or g.29574.CDS.3381)

93. L-methionine-S-oxide reductase, reversible (METSOXR1r)
   L-Methionine Sulfoxide + Reduced thioredoxin ⇌ Water + L-methionine + Oxidized thioredoxin  (cytosol)
   Genes: g.29574.CDS.2315

94. L-methionine reversible transport via proton symport (METt2r)
   proton [extracellular space] + L-methionine [extracellular space] ⇌ proton [cytosol] + L-methionine [cytosol]

95. L-methionine R-oxide transport via ABC system (METSOX2abc)
   ATP [cytosol] + Water [cytosol] + L-methionine-R-sulfoxide [extracellular space] → ADP [cytosol] + proton [cytosol] + L-methionine-R-sulfoxide [cytosol] + hydrogenphosphate [cytosol]
   Genes: (g.29574.CDS.3167 or g.29574.CDS.3314 or g.29574.CDS.3381) and unknown gene and (g.29574.CDS.3170 or g.29574.CDS.3009 or g.29574.CDS.3429)

96. L-methionine transport via ABC system (METabc)
   ATP [cytosol] + Water [cytosol] + L-methionine [extracellular space] → ADP [cytosol] + proton [cytosol] + L-methionine [cytosol] + hydrogenphosphate [cytosol]
   Genes: (g.29574.CDS.3009 or g.29574.CDS.3170 or g.29574.CDS.3429) and unknown gene and (g.29574.CDS.3167 or g.29574.CDS.3381 or g.29574.CDS.3314)

97. Menaquinone secretion (menaquinone 7) (MK7te)
   Menaquinone 7 [extracellular space] → Menaquinone 7 [cytosol]
   Genes: unknown gene

98. mannitol transport via PEP:Pyr PTS (MNLpts)
   D-Mannitol [extracellular space] + Phosphoenolpyruvate [cytosol] → D-Mannitol 1-phosphate [cytosol] + pyruvate [cytosol]
   Genes: unknown genes and g.29574.CDS.1603 and (g.29574.CDS.3238 or g.29574.CDS.1823)

99. manganese transport via ABC system (MNabc), EC 3.6.3.35
   ATP [cytosol] + Water [cytosol] + Mn2+ [extracellular space] → ADP [cytosol] + proton [cytosol] + Mn2+ [cytosol] + hydrogenphosphate [cytosol]
   Genes: g.29574.CDS.1127 and g.29574.CDS.1653 and g.29574.CDS.1969 and g.29574.CDS.1958

100. manganese transport in via proton symport (MNt2)
   proton [extracellular space] + Mn2+ [extracellular space] → proton [cytosol] + Mn2+ [cytosol]
   Genes: g.29574.CDS.37

101. MOPS transport via ABC system (MOPSabc)
   ATP [cytosol] + Water [cytosol] + 3-(n-Morpholino)Propanesulfonic Acid [extracellular space] → ADP [cytosol] + proton [cytosol] + 3-(n-Morpholino)Propanesulfonic Acid [cytosol] + hydrogenphosphate [cytosol]
   Genes: (g.29574.CDS.113 or g.29574.CDS.2332 or g.29574.CDS.3127) and g.29574.CDS.2048 and g.29574.CDS.2689

102. methanesulfonate transport via ABC system (periplasm) (MSO3abc)
   ATP [cytosol] + Water [cytosol] + methanesulfonate [extracellular space] → ADP [cytosol] + proton [cytosol] + methanesulfonate [cytosol] + hydrogenphosphate [cytosol]
   Genes: (g.29574.CDS.3127 or g.29574.CDS.2332 or g.29574.CDS.113) and g.29574.CDS.2048 and g.29574.CDS.2689

103. Nitrogen transport, diffusion (N2t)
   Nitrogen [extracellular space] ⇌ Nitrogen [cytosol]

104. Nicotinic acid transport by proton symport reversible (NACt2r)
   proton [cytosol] + Nicotinate [cytosol] ⇌ proton [extracellular space] + Nicotinate [extracellular space]

105. Sodium Proton Antiporter (H:Na Is 1:1) (NAt3_1)
   proton [extracellular space] + Sodium [cytosol] ⇌ proton [cytosol] + Sodium [extracellular space]
   Genes: unknown gene and g.29574.CDS.1822

106. Transport of Ammonium ion (NH4tb)
   Ammonium [extracellular space] ⇌ Ammonium [cytosol]
   Genes: g.29574.CDS.2967

107. nitrate transport via ABC system (NO3abc)
   ATP [cytosol] + Water [cytosol] + Nitrate [extracellular space] → ADP [cytosol] + proton [cytosol] + Nitrate [cytosol] + hydrogenphosphate [cytosol]
   Genes: g.29574.CDS.3366 or g.29574.CDS.758

108. O2 Transport (Diffusion) (O2t)
   O2 [extracellular space] ⇌ O2 [cytosol]
   Genes: unknown gene

109. Octadecanoate transport via proton symport (OCDCAt2)
   proton [extracellular space] + octadecanoate (n-C18:0) [extracellular space] → proton [cytosol] + octadecanoate (n-C18:0) [cytosol]
   Genes: unknown gene

110. ornithine transport via ABC system (ORNabc), EC 3.6.3.21
   ATP [cytosol] + Water [cytosol] + Ornithine [extracellular space] → ADP [cytosol] + proton [cytosol] + Ornithine [cytosol] + hydrogenphosphate [cytosol]
   Genes: g.29574.CDS.2687

111. Lead (Pb+2) ABC transporter (PBt)
   ATP [cytosol] + Water [cytosol] + Lead [cytosol] → ADP [cytosol] + proton [cytosol] + Lead [extracellular space] + hydrogenphosphate [cytosol]
   Genes: g.29574.CDS.737 or g.29574.CDS.62 or g.29574.CDS.651 or g.29574.CDS.67 or g.29574.CDS.2418

112. L-phenylalanine reversible transport via proton symport (PHEt2r)
   proton [extracellular space] + L-phenylalanine [extracellular space] ⇌ proton [cytosol] + L-phenylalanine [cytosol]

113. phosphate transport via ABC system (PIabc), EC 3.6.3.27
   ATP [cytosol] + Water [cytosol] + hydrogenphosphate [extracellular space] → ADP [cytosol] + proton [cytosol] + 2 hydrogenphosphate [cytosol]
   Genes: g.29574.CDS.1267 and g.29574.CDS.1362 and g.29574.CDS.1536 and g.29574.CDS.1329

114. Transport of Orthophosphate (PIt6b)
   proton [extracellular space] + hydrogenphosphate [extracellular space] ⇌ proton [cytosol] + hydrogenphosphate [cytosol]
   Genes: g.29574.CDS.3153

115. Propionate transport via proton symport reversible (PPAt2r)
   proton [cytosol] + propionate [cytosol] ⇌ proton [extracellular space] + propionate [extracellular space]

116. Diphosphate export via proton symport (PPIt2e)
   proton [cytosol] + Diphosphate [cytosol] → proton [extracellular space] + Diphosphate [extracellular space]
   Genes: g.29574.CDS.3153

117. L-Proline Reversible Transport via Proton Symport (PROt2r)
   proton [extracellular space] + L-proline [extracellular space] ⇌ proton [cytosol] + L-proline [cytosol]

118. Putrescine-ABC transport (PTRCabc), EC 3.6.3.31
   ATP [cytosol] + Water [cytosol] + Putrescine [extracellular space] → ADP [cytosol] + proton [cytosol] + hydrogenphosphate [cytosol] + Putrescine [cytosol]
   Genes: unknown genes and g.29574.CDS.95 and (g.29574.CDS.2340 or g.29574.CDS.432 or g.29574.CDS.2869) and g.29574.CDS.214 and g.29574.CDS.282 and unknown gene

119. Pyridoxamine transport via ECF transporter (PYDAMabc)
   ATP [cytosol] + Water [cytosol] + Pyridoxamine [extracellular space] → ADP [cytosol] + proton [cytosol] + hydrogenphosphate [cytosol] + Pyridoxamine [cytosol]

120. Pyridoxine transport via ECF transporter (PYDXNabc)
   ATP [cytosol] + Water [cytosol] + Pyridoxine [extracellular space] → ADP [cytosol] + proton [cytosol] + hydrogenphosphate [cytosol] + Pyridoxine [cytosol]

121. Pyridoxal transport via ECF transporter (PYDXabc)
   ATP [cytosol] + Water [cytosol] + Pyridoxal [extracellular space] → ADP [cytosol] + proton [cytosol] + hydrogenphosphate [cytosol] + Pyridoxal [cytosol]

122. Ubiquinone-8 uptake via ABC transporter (Q8abc)
   ATP [cytosol] + Water [cytosol] + Ubiquinone-8 [extracellular space] → ADP [cytosol] + proton [cytosol] + hydrogenphosphate [cytosol] + Ubiquinone-8 [cytosol]

123. riboflavin transport in via proton symport reversible (RIBFLVt2r)
   proton [extracellular space] + Riboflavin [extracellular space] ⇌ proton [cytosol] + Riboflavin [cytosol]
   Genes: g.29574.CDS.1962

124. salicin transport via PEP:Pyr PTS (SALCpts)
   Phosphoenolpyruvate [cytosol] + Salicin [extracellular space] → pyruvate [cytosol] + Salicin 6-phosphate [cytosol]
   Genes: unknown gene and (g.29574.CDS.1823 or g.29574.CDS.3238) and unknown gene and g.29574.CDS.1603 and unknown gene

125. D sorbitol transport via PEPPyr PTS (SBTpts)
   Phosphoenolpyruvate [cytosol] + D-glucitol [extracellular space] → pyruvate [cytosol] + D-Sorbitol 6-phosphate [cytosol]
   Genes: unknown gene and (g.29574.CDS.1823 or g.29574.CDS.3238) and unknown gene and g.29574.CDS.1603 and unknown gene

126. L-serine reversible transport via proton symport (SERt2r)
   proton [extracellular space] + L-serine [extracellular space] ⇌ proton [cytosol] + L-serine [cytosol]

127. Siroheme transport via ABC system (SHEMEabc)
   ATP [cytosol] + Water [cytosol] + Siroheme [extracellular space] → ADP [cytosol] + proton [cytosol] + hydrogenphosphate [cytosol] + Siroheme [cytosol]

128. sulfate transport in via proton symport (SO4t2)
   proton [extracellular space] + sulfate [extracellular space] ⇌ proton [cytosol] + sulfate [cytosol]
   Genes: g.29574.CDS.1737

129. spermidine transport via ABC system (SPMDabc), EC 3.6.3.31
   ATP [cytosol] + Water [cytosol] + Spermidine [extracellular space] → ADP [cytosol] + proton [cytosol] + hydrogenphosphate [cytosol] + Spermidine [cytosol]
   Genes: g.29574.CDS.214 and g.29574.CDS.282 and unknown genes and g.29574.CDS.95 and (g.29574.CDS.2869 or g.29574.CDS.432 or g.29574.CDS.2340) and unknown gene

130. succinate transport via proton symport (SUCCt2r)
   proton [extracellular space] + Succinate [extracellular space] ⇌ proton [cytosol] + Succinate [cytosol]

131. sucrose transport via PEP:Pyr PTS (SUCpts)
   Phosphoenolpyruvate [cytosol] + Sucrose [extracellular space] → pyruvate [cytosol] + Sucrose 6-phosphate [cytosol]
   Genes: unknown genes and (g.29574.CDS.3238 or g.29574.CDS.1823) and g.29574.CDS.1603

132. sulfoacetate transport via ABC system (SULFACabc)
   ATP [cytosol] + Water [cytosol] + sulfoacetate [extracellular space] → ADP [cytosol] + proton [cytosol] + hydrogenphosphate [cytosol] + sulfoacetate [cytosol]
   Genes: g.29574.CDS.2048 and (g.29574.CDS.2332 or g.29574.CDS.3127 or g.29574.CDS.113) and g.29574.CDS.2689

133. taurine transport via ABC system (TAURabc), EC 3.6.3.36
   ATP [cytosol] + Water [cytosol] + Taurine [extracellular space] → ADP [cytosol] + proton [cytosol] + hydrogenphosphate [cytosol] + Taurine [cytosol]
   Genes: (g.29574.CDS.2048 and (g.29574.CDS.2332 or g.29574.CDS.3127 or g.29574.CDS.113) and g.29574.CDS.2689) or (g.29574.CDS.3366 or g.29574.CDS.758)

134. Thiamine Transport in via Proton Antiport (THMt3)
   proton [cytosol] + Thiamin [extracellular space] ⇌ proton [extracellular space] + Thiamin [cytosol]
   Genes: unknown gene

135. L-threonine reversible transport via proton symport (THRt2r)
   proton [extracellular space] + L-threonine [extracellular space] ⇌ proton [cytosol] + L-threonine [cytosol]

136. trehalose transport via PEP:Pyr PTS (TREpts), EC 2.7.1.69
   Phosphoenolpyruvate [cytosol] + Trehalose [extracellular space] → pyruvate [cytosol] + alpha,alpha-Trehalose 6-phosphate [cytosol]
   Genes: unknown gene and g.29574.CDS.1603 and unknown gene and (g.29574.CDS.1823 or g.29574.CDS.3238)

137. L-tyrosine reversible transport via proton symport (TYRt2r)
   proton [extracellular space] + L-tyrosine [extracellular space] ⇌ proton [cytosol] + L-tyrosine [cytosol]

138. uracil transport in via proton symport reversible (URAt2r)
   proton [extracellular space] + uracil [extracellular space] ⇌ proton [cytosol] + uracil [cytosol]
   Genes: g.29574.CDS.1064

139. L-valine transport via ABC system (VALabc)
   ATP [cytosol] + Water [cytosol] + L-valine [extracellular space] → ADP [cytosol] + proton [cytosol] + hydrogenphosphate [cytosol] + L-valine [cytosol]
   Genes: (g.29574.CDS.555 or g.29574.CDS.1038) or (g.29574.CDS.1896 or g.29574.CDS.142) or (g.29574.CDS.472 or g.29574.CDS.1222) or (g.29574.CDS.101 or g.29574.CDS.1411) or (g.29574.CDS.1010 or g.29574.CDS.741)

140. L-valine reversible transport via proton symport (VALt2r)
   proton [extracellular space] + L-valine [extracellular space] ⇌ proton [cytosol] + L-valine [cytosol]
   Genes: (g.29574.CDS.2063 or g.29574.CDS.1391) or g.29574.CDS.1377

141. zinc transport via ABC system (ZNabc), EC 3.6.3.5
   ATP [cytosol] + Water [cytosol] + Zinc [extracellular space] → ADP [cytosol] + proton [cytosol] + hydrogenphosphate [cytosol] + Zinc [cytosol]
   Genes: g.29574.CDS.897 and g.29574.CDS.721 and g.29574.CDS.341

142. Major Facilitator (Mfs) Tcdb:2.A.18.6.3 (r1144)
   L-glutamate(1-) [extracellular space] + Sodium [extracellular space] → L-glutamate(1-) [cytosol] + Sodium [cytosol]
   Genes: g.29574.CDS.1812 or g.29574.CDS.1875 or g.29574.CDS.1488 or g.29574.CDS.585

143. Major Facilitator(MFS) TCDB:2.A.1.14.6 (r2137)
   Chloride [extracellular space] ⇌ Chloride [cytosol]
   Genes: g.29574.CDS.649

144. Copper transport via ABC system (Cuabc), EC 3.6.3.4
   ATP [cytosol] + Cu2+ [extracellular space] + Water [cytosol] → ADP [cytosol] + Cu2+ [cytosol] + proton [cytosol] + hydrogenphosphate [cytosol]
   Genes: g.29574.CDS.737 or g.29574.CDS.62 or g.29574.CDS.651 or g.29574.CDS.67 or g.29574.CDS.2418

145. Copper export via ATPase (Cut1), EC 3.6.3, 3.6.3.4
   ATP [cytosol] + Cu2+ [cytosol] + Water [cytosol] → ADP [cytosol] + Cu2+ [extracellular space] + proton [cytosol] + hydrogenphosphate [cytosol]
   Genes: g.29574.CDS.67 or g.29574.CDS.2418 or g.29574.CDS.737 or g.29574.CDS.62 or g.29574.CDS.651

146. magnesium transport via ABC system (MG2abc), EC 3.6.3.2
   ATP [cytosol] + Water [cytosol] + magnesium [extracellular space] → ADP [cytosol] + proton [cytosol] + magnesium [cytosol] + hydrogenphosphate [cytosol]
   Genes: unknown gene

147. magnesium transport in/out via permease (no H+) (MGt5)
   magnesium [cytosol] ⇌ magnesium [extracellular space]
   Genes: g.29574.CDS.2206 or g.29574.CDS.3033

148. D-ribose transport out via ABC system (RIBABCte)
   ATP [cytosol] + Water [cytosol] + D-ribose [cytosol] → ADP [cytosol] + proton [cytosol] + hydrogenphosphate [cytosol] + D-ribose [extracellular space]
   Genes: (g.29574.CDS.2569 or g.29574.CDS.1018 or g.29574.CDS.337 or g.29574.CDS.3387) and (g.29574.CDS.177 or g.29574.CDS.1228 or g.29574.CDS.2110 or g.29574.CDS.3453) and g.29574.CDS.558 and g.29574.CDS.895

149. D-ribose transport via ABC system (RIBabc), EC 3.6.3.17
   ATP [cytosol] + Water [cytosol] + D-ribose [extracellular space] → ADP [cytosol] + proton [cytosol] + hydrogenphosphate [cytosol] + D-ribose [cytosol]
   Genes: (g.29574.CDS.3453 or g.29574.CDS.2110 or g.29574.CDS.1228 or g.29574.CDS.177) and (g.29574.CDS.337 or g.29574.CDS.1018 or g.29574.CDS.3387 or g.29574.CDS.2569) and g.29574.CDS.558 and g.29574.CDS.895